Tryptophan metabolism in Methylocystis parvus
Subsystem of iMJC1_nov23 (hanepira/GSMM_iMJC1), a genome-scale metabolic model of Methylocystis parvus. It holds 8 reactions and 3 genes.
The model file names no subsystems; reactions are grouped by the subsystem or pathway that their identifiers have in BiGG, VMH, KEGG or MetaCyc, so a group may be only a fragment of its pathway.

reaction | equation | compartment | EC | gene rule | PMID
rxn11962_c0: Hydorogen-peroxide:hydrogen-peroxide oxidoreductase | 4 O2 + 2 3-Hydroxyanthranilate ⇌ 2 H2O2 + 2 H+ + 2 O2- + Cinnavalininate | cytosol_0 | 1.11.1.21, 1.11.1.6 | - | -
rxn03360_c0: 5-Hydroxykynurenamine decarboxy-lyase | CO2 + 5-Hydroxykynurenamine ⇌ H+ + 5-Hydroxykynurenine | cytosol_0 | 4.1.1.28 | OGR47_02055 or OGR47_02515 or OGR47_02055 or OGR47_02515 | -
rxn00484_c0: L-Tryptophan decarboxy-lyase | L-Tryptophan + H+ → CO2 + Tryptamine | cytosol_0 | 4.1.1.105, 4.1.1.28 | OGR47_02055 or OGR47_02515 or OGR47_02055 or OGR47_02515 | -
rxn00473_c0: L tryptophan indole lyase deaminating pyruvate forming | H2O + L-Tryptophan → NH3 + Pyruvate + indol | cytosol_0 | 4.1.99.1 | - | -
rxn03366_c0: rxn03366 | H2O + NADP + 5-(2'-Formylethyl)-4,6-dihydroxypicolinate ⇌ NADPH + 2 H+ + 5-(2'-Carboxyethyl)-4,6-dihydroxypicolinate | cytosol_0 | 1.2.1.- | OGR47_08895 | -
rxn03365_c0: rxn03365 | H2O + NAD + 5-(2'-Formylethyl)-4,6-dihydroxypicolinate ⇌ NADH + 2 H+ + 5-(2'-Carboxyethyl)-4,6-dihydroxypicolinate | cytosol_0 | 1.2.1.- | OGR47_08895 | -
rxn01450_c0: 3 indol 3 ylpyruvate carboxy lyase 2 indol 3 ylacetaldehyde forming | H+ + Indolepyruvate → CO2 + Indoleacetaldehyde | cytosol_0 | 4.1.1.43, 4.1.1.74 | - | -
rxn01948_c0: 5-Hydroxy-L-tryptophan decarboxy-lyase | H+ + 5-Hydroxy-L-tryptophan ⇌ CO2 + Serotonin | cytosol_0 | 4.1.1.28 | - | -

Genes: OGR47_02055, OGR47_02515, OGR47_08895